Cardiolipin Biosynthesis CL(14:1(9Z)/14:1(9Z)/20:0/24:1(9Z)) (SMP0009832, PW010690)

Organism: Saccharomyces cerevisiae
Category: Metabolite Pathway / Metabolic

Description:
The biosynthesis of cardiolipin (CL) begins in the endoplasmic reticulum. Glycerone phosphate interacts with an NADPH resulting in the release of NADP and glycerol 3-phosphate. Glycerol 3-phosphate reacts with glycerol-3-phosphate O-acyltransferase resulting in the release of 1-acyl-sn-glycerol 3-phosphate (lysophosphatidic acid or LysoPA). The resulting compound reacts with an acyl-CoA via lysophosphatidate acyltransferase, resulting in the release of a phosphatidic acid (PA or 1,2-diacyl-sn-glycerol 3-phosphate). Phosphatidic acid is transported to the mitochondrial outer membrane. Once in, it gets transported into the mitochondrial inner membrane. The phosphatidic acid reacts with cytidine triphosphate through a phosphatidate cytidyltransferase resulting in the release of a CDP-diacylglycerol (CDP-DG). The resulting compound reacts with a glycerol 3-phosphate through a CDP-diacylglycerol-glycerol-3-phosphate 3-phosphatidyltransferase resulting in the release of cytidine monophosphate and phosphatidylglycerophosphate (PGP). PGP reacts with phosphatidylglycerophosphatase GEP4 resulting in the release of phosphatidylglycerol (PG). PG reacts with a CDP-DG through a cardiolipin synthase resulting in the release of CL and cytidine monophosphate. Cardiolipin remodelling begins with the removal of an acyl chain to form 1-monolysocardiolipin (1-MLCL) via the lipase Cld1p. This is followed by the enzyme Taz1p transferring an acyl chain from a phospholipid (e.g. phosphatidylcholine) to reform cardiolipin.

Reactions:
1. Hydrogen Ion + Glycerone phosphate + NADPH => NADP + Glycerol 3-phosphate
2. (2E)-Hexadecenoyl-CoA + Glycerol 3-phosphate => Coenzyme A + 1-palmitoylglycerol 3-phosphate; enzyme: Glycerol-3-phosphate O-acyltransferase (GPT2, SCT1)
3. Palmityl-CoA + 1-palmitoylglycerol 3-phosphate => Coenzyme A + PA(14:1(9Z)/14:1(9Z)); enzyme: oleoyl-CoA: lysophosphatidate acyltransferase (LOA1, ALE1, TGL4, SLC1, TGL5)
4. Transport: PA(14:1(9Z)/14:1(9Z)) [Mitochondrial Outer Membrane] => PA(14:1(9Z)/14:1(9Z)) [Inner Membrane]; transporter: Ups1/Mdm35p heterodimer (UPS1, MDM35)
5. Transport: PA(14:1(9Z)/14:1(9Z)) [Endoplasmic Reticulum] => PA(14:1(9Z)/14:1(9Z)) [Mitochondrial Outer Membrane]; transporter: ERMES COMPLEX (MMM1, MDM12, MDM10, MDM34)
6. Cytidine triphosphate + Hydrogen Ion + PA(14:1(9Z)/14:1(9Z)) => CDP-DG(14:1(9Z)/14:1(9Z)) + Pyrophosphate; enzyme: Phosphatidate cytidylyltransferase (CDS1, TAM41); EC 2.7.7.41
7. CDP-DG(14:1(9Z)/14:1(9Z)) + Glycerol 3-phosphate => Cytidine monophosphate + PGP(16:0/16:0) + Hydrogen Ion; enzyme: CDP-diacylglycerol--glycerol-3-phosphate 3-phosphatidyltransferase (PGS1); EC 2.7.8.5
8. Water + PGP(16:0/16:0) => PG(16:0/16:0) + Phosphate; enzyme: Phosphatidylglycerophosphatase GEP4, mitochondrial (GEP4); EC 3.1.3.27
9. CDP-DG(20:0/24:1(9Z)) + PG(16:0/16:0) => Cytidine monophosphate + Hydrogen Ion + CL(14:1(9Z)/14:1(9Z)/20:0/24:1(9Z)); enzyme: Cardiolipin synthase (CMP-forming) (CRD1); EC 2.7.8.41
10. CL(14:1(9Z)/14:1(9Z)/20:0/24:1(9Z)) => CL(14:1(9Z)/14:1(9Z)/20:0/24:1(9Z)) (the change is not specified)
11. CL(14:1(9Z)/14:1(9Z)/20:0/24:1(9Z)) => 1-MLCL(0:0/16:0/16:0/16:0); enzyme: lipase Cldp1 (CENPK1137D_3078)
12. 1-MLCL(0:0/16:0/16:0/16:0) => 2-MLCL(16:0/16:0/16:0/0:0)
13. 2-MLCL(16:0/16:0/16:0/0:0) => 2-MLCL(16:0/16:0/16:0/0:0) (the change is not specified)
14. 2-MLCL(16:0/16:0/16:0/0:0) => CL(14:1(9Z)/14:1(9Z)/20:0/24:1(9Z)); enzyme: transacylase Taz1p (CENPK1137D_1833)

Proteins:
Glycerol-3-phosphate O-acyltransferase 2 (GPT2, P36148); Glycerol-3-phosphate O-acyltransferase 1 (SCT1, P32784); acyl-CoA:lyso-phospholipid acyltransferase (ALE1, Q08548); Probable 1-acyl-sn-glycerol-3-phosphate acyltransferase (SLC1, P33333); Lipase 4 (TGL4, P36165); Lysophosphatidic acid:oleoyl-CoA acyltransferase 1 (LOA1, Q06508); Lipase 5 (TGL5, Q12043); CDP-diacylglycerol--glycerol-3-phosphate 3-phosphatidyltransferase (PGS1, P25578); Phosphatidate cytidylyltransferase, mitochondrial (TAM41, P53230); Phosphatidylglycerophosphatase GEP4, mitochondrial (GEP4, P38812); Protein UPS1, mitochondrial (UPS1, Q05776); Mitochondrial distribution and morphology protein 34 (MDM34, P53083); Phosphatidate cytidylyltransferase (CDS1, P38221); Mitochondrial distribution and morphology protein 35 (MDM35, O60200); Maintenance of mitochondrial morphology protein 1 (MMM1, P41800); Mitochondrial distribution and morphology protein 10 (MDM10, P18409); Mitochondrial distribution and morphology protein 12 (MDM12, Q92328); Cardiolipin synthase (CMP-forming) (CRD1, Q07560); lipase Cldp1 (CENPK1137D_3078, N1P9W4); transacylase Taz1p (CENPK1137D_1833, N1NWI7)

Metabolites:
(2E)-Hexadecenoyl-CoA; 1-MLCL(0:0/16:0/16:0/16:0); 1-palmitoylglycerol 3-phosphate; 2-MLCL(16:0/16:0/16:0/0:0); CDP-DG(14:1(9Z)/14:1(9Z)); CDP-DG(20:0/24:1(9Z)); CL(14:1(9Z)/14:1(9Z)/20:0/24:1(9Z)); Coenzyme A; Cytidine monophosphate; Cytidine triphosphate; Glycerol 3-phosphate; Glycerone phosphate; Hydrogen Ion; NADP; NADPH; PA(14:1(9Z)/14:1(9Z)); PG(16:0/16:0); PGP(16:0/16:0); Palmityl-CoA; Phosphate; Pyrophosphate; Water

References:
PMID 8196651, PMID 7961476, PMID 15210723, PMID 7476212, PMID 8789261, PMID 9169874, PMID 11544256, PMID 8196765, PMID 24374639, PMID 7608137, PMID 1332308, PMID 8972579, PMID 8203164